Pathway: Naphthalene degradation - Bordetella pertussis Tohama I
KEGG pathway bpe00626
Organism: Bordetella pertussis Tohama I (Prokaryotes > Bacteria > Betaproteobacteria > Bordetella)
The steps and any description are KEGG's general ones. This genome's genes are matched to them by orthology.
Class: Metabolism > Xenobiotics biodegradation and metabolism

[Reactions]
* 1-Hydroxymethylnaphthalene => 1-Naphthaldehyde. 1-Hydroxymethylnaphthalene + NAD+ <=> 1-Naphthaldehyde + NADH + H+ (R06917, EC 1.1.1.1). Catalysed by alcohol dehydrogenase: BP2601, BP0777; S-(hydroxymethyl)glutathione dehydrogenase / alcohol dehydrogenase: adhI (BP3751).
* (2-Naphthyl)methanol => 2-Naphthaldehyde. (2-Naphthyl)methanol + NAD+ <=> 2-Naphthaldehyde + NADH + H+ (R06927, EC 1.1.1.1). Catalysed by alcohol dehydrogenase: BP2601, BP0777; S-(hydroxymethyl)glutathione dehydrogenase / alcohol dehydrogenase: adhI.
